Methane metabolism in Borreliella burgdorferi
Subsystem of 139.96 (emmamglass/PATHGENN), a genome-scale metabolic model of Borreliella burgdorferi. It holds 3 reactions and 3 genes.
The model file names no subsystems; reactions are grouped by the subsystem or pathway that their identifiers have in BiGG, VMH, KEGG or MetaCyc, so a group may be only a fragment of its pathway.
Identifiers like bbu:BB_0727 are KEGG genes, often of other species, which seem to stand in for this genome's matching genes.

1. Phosphofructokinase, EC 2.7.1.11
   ATP + D-fructose-6-phosphate <=> ADP + H+ + D-fructose-1,6-bisphosphate  (cytosol)
   Genes: bbu:BB_0727

2. Fructose-Bisphosphate Aldolase, Putative, EC 4.1.2.13
   Glycerone-phosphate + Glyceraldehyde3-phosphate <=> D-fructose-1,6-bisphosphate  (cytosol)
   Genes: bbu:BB_0445

3. 5,10-methylenetetrahydromethanopterin:glycine hydroxymethyltransferase, EC 2.1.2.-, 2.1.2.1
   H4MPT + L-Serine <=> 5,10-Methylenetetrahydromethanopterin + H2O + Glycine  (cytosol)
   Genes: bbu:BB_0601